A KEGG organism pathway
Organism: Agelaius tricolor (tricolored blackbird) (Eukaryotes > Animals > Birds > Passeriformes)
The steps and any description are KEGG's general ones. This genome's genes are matched to them by orthology.
Only part of this genome's gene assignments is listed here.

Reaction sequence 1:
Step 1: Oxaloacetate + Acetyl-CoA => Citrate. Citrate + CoA <=> Acetyl-CoA + H2O + Oxaloacetate (R00351, EC 2.3.3.1). Catalysed by citrate synthase: CS (139586361).
Step 2: Citrate => Isocitrate. Citrate <=> cis-Aconitate + H2O (R01325, EC 4.2.1.3). Catalysed by aconitate hydratase: ACO2 (139588068), ACO1 (139588849). Then: Isocitrate <=> cis-Aconitate + H2O (R01900, EC 4.2.1.3). Catalysed by aconitate hydratase: ACO2, ACO1. Alternatively: Citrate <=> Isocitrate (R01324, EC 4.2.1.3). Catalysed by aconitate hydratase: ACO2, ACO1.
Step 3: Isocitrate => 2-Oxoglutarate. Isocitrate + NADP+ <=> Oxalosuccinate + NADPH + H+ (R01899, EC 1.1.1.42). Catalysed by isocitrate dehydrogenase: IDH1 (139593630), IDH2 (139596662). Then: Oxalosuccinate <=> 2-Oxoglutarate + CO2 (R00268, EC 1.1.1.42). Catalysed by isocitrate dehydrogenase: IDH1, IDH2. Alternatively: Isocitrate + NADP+ <=> 2-Oxoglutarate + CO2 + NADPH + H+ (R00267, EC 1.1.1.42). Catalysed by isocitrate dehydrogenase: IDH1, IDH2. Alternatively: Isocitrate + NAD+ <=> 2-Oxoglutarate + CO2 + NADH + H+ (R00709, EC 1.1.1.41). Catalysed by isocitrate dehydrogenase (NAD+): IDH3G (139587158), IDH3A (139596946), IDH3B (139604680).

Further reactions:
- 3-Methyl-2-oxobutanoic acid <=> L-Valine. L-Valine + 2-Oxoglutarate <=> 3-Methyl-2-oxobutanoic acid + L-Glutamate (R01214, EC 2.6.1.42). Catalysed by branched-chain amino acid aminotransferase: BCAT1 (139585305), 139586740.
- (S)-3-Methyl-2-oxopentanoic acid <=> L-Isoleucine. L-Isoleucine + 2-Oxoglutarate <=> (S)-3-Methyl-2-oxopentanoic acid + L-Glutamate (R02199, EC 2.6.1.42). Catalysed by branched-chain amino acid aminotransferase: BCAT1, 139586740.
- N-Acetylornithine => L-Ornithine. N-Acetylornithine + H2O <=> Acetate + L-Ornithine (R00669, EC 3.5.1.14). Catalysed by aminoacylase: ACY1 (139595957).
- 2-Oxoglutarate <=> L-Glutamate. L-Alanine + 2-Oxoglutarate <=> Pyruvate + L-Glutamate (R00258, EC 2.6.1.2). Catalysed by alanine transaminase: GPT (139586013), GPT2 (139596246).
- Links 2-Oxoglutarate + L-Phenylalanine and L-Glutamate + Phenylpyruvate. L-Phenylalanine + 2-Oxoglutarate <=> Phenylpyruvate + L-Glutamate (R00694, EC 2.6.1.1). Catalysed by aspartate aminotransferase, cytoplasmic: GOT1 (139599226); aspartate aminotransferase, mitochondrial: GOT2 (139596343).
- Links 2-Oxoglutarate + L-Tyrosine and L-Glutamate + 3-(4-Hydroxyphenyl)pyruvate. L-Tyrosine + 2-Oxoglutarate <=> 3-(4-Hydroxyphenyl)pyruvate + L-Glutamate (R00734, EC 2.6.1.1). Catalysed by aspartate aminotransferase, cytoplasmic: GOT1; aspartate aminotransferase, mitochondrial: GOT2.
- 2-Oxoglutarate => Succinyl-CoA. 2-Oxoglutarate + CoA + NAD+ <=> Succinyl-CoA + CO2 + NADH + H+ (R08549, EC 1.2.1.105). Catalysed by 2-oxoglutarate dehydrogenase E1 component: OGDH (139585179), OGDHL (139595491); dihydrolipoyl dehydrogenase: DLD (139588477); 2-oxoglutarate dehydrogenase E2 component (dihydrolipoamide succinyltransferase): DLST (139589921).
- 2-Oxoadipate => Glutaryl-CoA. 2-Oxoadipate + CoA + NAD+ <=> Glutaryl-CoA + CO2 + NADH + H+ (R01933, EC 1.2.1.-). Catalysed by dihydrolipoyl dehydrogenase: DLD; 2-oxoglutarate dehydrogenase E2 component (dihydrolipoamide succinyltransferase): DLST; 2-oxoadipate dehydrogenase E1 component: DHTKD1 (139588562).
- 2-Oxoadipate <=> L-2-Aminoadipate. L-2-Aminoadipate + 2-Oxoglutarate <=> 2-Oxoadipate + L-Glutamate (R01939, EC 2.6.1.39). Catalysed by kynurenine/2-aminoadipate aminotransferase: AADAT (139592344).
- Pyruvate => Acetyl-CoA. Pyruvate + CoA + NAD+ <=> Acetyl-CoA + CO2 + NADH + H+ (R00209, EC 1.2.1.104). Catalysed by pyruvate dehydrogenase E1 component subunit alpha: PDHA1 (139591632); pyruvate dehydrogenase E1 component subunit beta: PDHB (139595808); dihydrolipoyl dehydrogenase: DLD; pyruvate dehydrogenase E2 component (dihydrolipoyllysine-residue acetyltransferase): DLAT (139601053).
- 3-Methyl-2-oxobutanoic acid => 2-Methylpropanoyl-CoA. 3-Methyl-2-oxobutanoic acid + CoA + NAD+ <=> 2-Methylpropanoyl-CoA + CO2 + NADH + H+ (R01210, EC 1.2.1.25). Catalysed by 2-oxoisovalerate dehydrogenase E1 component subunit alpha: BCKDHA (139585778); 2-oxoisovalerate dehydrogenase E1 component subunit beta: BCKDHB (139598146); dihydrolipoyl dehydrogenase: DLD; 2-oxoisovalerate dehydrogenase E2 component (dihydrolipoyl transacylase): DBT (139594281).
- 2-Oxobutanoate <=> (S)-2-Aminobutanoate. (S)-2-Aminobutanoate + 2-Oxoglutarate <=> 2-Oxobutanoate + L-Glutamate (R10991, EC 2.6.1.42). Catalysed by branched-chain amino acid aminotransferase: BCAT1, 139586740.
- 2-Oxobutanoate <=> (S)-2-Aminobutanoate. L-Alanine + 2-Oxobutanoate <=> Pyruvate + (S)-2-Aminobutanoate (R10992, EC 2.6.1.44). Catalysed by alanine-glyoxylate transaminase / (R)-3-amino-2-methylpropionate-pyruvate transaminase: AGXT2 (139589280).
- (S)-3-Methyl-2-oxopentanoic acid => (S)-2-Methylbutanoyl-CoA. (S)-3-Methyl-2-oxopentanoic acid + CoA + NAD+ <=> (S)-2-Methylbutanoyl-CoA + CO2 + NADH + H+ (R03171, EC 1.2.1.25). Catalysed by 2-oxoisovalerate dehydrogenase E1 component subunit alpha: BCKDHA; 2-oxoisovalerate dehydrogenase E1 component subunit beta: BCKDHB; dihydrolipoyl dehydrogenase: DLD; 2-oxoisovalerate dehydrogenase E2 component (dihydrolipoyl transacylase): DBT.
- Oxaloacetate <=> L-Aspartate. L-Aspartate + 2-Oxoglutarate <=> Oxaloacetate + L-Glutamate (R00355, EC 2.6.1.1). Catalysed by aspartate aminotransferase, cytoplasmic: GOT1; aspartate aminotransferase, mitochondrial: GOT2.
- 4-Methyl-2-oxopentanoate <=> L-Leucine. L-Leucine + 2-Oxoglutarate <=> 4-Methyl-2-oxopentanoate + L-Glutamate (R01090, EC 2.6.1.42). Catalysed by branched-chain amino acid aminotransferase: BCAT1, 139586740.
- 4-Methyl-2-oxopentanoate => 3-Methylbutanoyl-CoA. 4-Methyl-2-oxopentanoate + CoA + NAD+ <=> 3-Methylbutanoyl-CoA + CO2 + NADH + H+ (R01651, EC 1.2.1.25). Catalysed by 2-oxoisovalerate dehydrogenase E1 component subunit alpha: BCKDHA; 2-oxoisovalerate dehydrogenase E1 component subunit beta: BCKDHB; dihydrolipoyl dehydrogenase: DLD; 2-oxoisovalerate dehydrogenase E2 component (dihydrolipoyl transacylase): DBT.
- L-Alanine <=> Pyruvate. L-Alanine + Glyoxylate <=> Pyruvate + Glycine (R00369, EC 2.6.1.44). Catalysed by alanine-glyoxylate transaminase / (R)-3-amino-2-methylpropionate-pyruvate transaminase: AGXT2; alanine-glyoxylate transaminase / serine-glyoxylate transaminase / serine-pyruvate transaminase: AGXT (139594671).
- Links 2-Oxo-5-methylthiopentanoic acid and Homomethionine. 2-Oxo-5-methylthiopentanoic acid + L-Amino acid <=> Homomethionine + 2-Oxo acid (R08622, EC 2.6.1.-). Catalysed by branched-chain amino acid aminotransferase: BCAT1, 139586740.
- Links 2-Oxo-6-methylthiohexanoic acid and Dihomomethionine. 2-Oxo-6-methylthiohexanoic acid + L-Amino acid <=> Dihomomethionine + 2-Oxo acid (R08626, EC 2.6.1.-). Catalysed by branched-chain amino acid aminotransferase: BCAT1, 139586740.

This pathway is 2-Oxocarboxylic acid metabolism - Agelaius tricolor (tricolored blackbird).
KEGG pathway atrc01210
Class: Pathway map

2-Oxocarboxylic acids, also called 2-oxo acids and alpha-keto acids, are the most elementary set of metabolites that includes pyruvate (2-oxopropanoate), 2-oxobutanoate, oxaloacetate (2-oxosuccinate) and 2-oxoglutarate. This diagram illustrates the architecture of chain extension and modification reaction modules for 2-oxocarboxylic acids. The chain extension module RM001 is a tricarboxylic pathway where acetyl-CoA derived carbon is used to extend the chain length by one. The chain modification modules RM002 (including RM032) and RM033, together with a reductive amination step (RC00006 or RC00036), generate basic and branched-chain amino acids, respectively. The modification module RM030 is used in the biosynthesis of glucosinolates, a class of plant secondary metabolites, for conversion to oxime followed by addition of thio-glucose moiety. Furthermore, the chain extension from 2-oxoadipate to 2-oxosuberate is followed by coenzyme B biosynthesis in methonogenic archaea.

Modules complete in this genome:
- Lysine degradation, lysine => saccharopine => acetoacetyl-CoA (M00032)
- Citrate cycle, first carbon oxidation, oxaloacetate => 2-oxoglutarate (M00010)
- Citrate cycle, second carbon oxidation, 2-oxoglutarate => oxaloacetate (M00011)
- Pyruvate oxidation, pyruvate => acetyl-CoA (M00307)
